A KEGG organism pathway
Organism: Burkholderia sp. MS389 (Prokaryotes > Bacteria > Betaproteobacteria > Burkholderia)
Projected from a reference pathway through KEGG orthologs, so not all of it need apply to this organism.
Only part of this genome's gene assignments is listed here.

Genes
- GJG85_05370: dihydrofolate reductase [K00287; EC 1.5.1.3]
- GJG85_15420: 5-methyltetrahydrofolate--homocysteine methyltransferase [K00548; EC 2.1.1.13]
- metH (GJG85_15425): (GenBank) methionine synthase [K00548; EC 2.1.1.13]
- GJG85_05385: thymidylate synthase [K00560; EC 2.1.1.45]
- GJG85_03995: aminotransferase class I/II-fold pyridoxal phosphate-dependent enzyme [K00600; EC 2.1.2.1]
- GJG85_22700: serine hydroxymethyltransferase [K00600; EC 2.1.2.1]
- GJG85_16090: 5-formyltetrahydrofolate cyclo-ligase [K01934; EC 6.3.3.2]

The pathway described above: Folate transport and metabolism - Burkholderia sp. MS389
KEGG pathway burm04981
Class: Organismal Systems > Digestive system
